One subsystem of AGORA2 Campylobacter jejuni subsp jejuni 2008 894, a genome-scale metabolic model of Campylobacter jejuni subsp jejuni 2008 894, version 2.01: 4 reactions and 3 genes.

- ATP + proton + Propionate → Propinol adenylate + Diphosphate in the cytosol. Propanoate:CoA ligase (AMP-forming) irreversible, encoded by WP_002892929.1 or CJE146_RS02635.
- Propinol adenylate + Coenzyme A ⇌ AMP + proton + Propanoyl-CoA in the cytosol. Propinol Adenylate:Coa Ligase (AMP-Forming) Ec:6.2.1.17 Ec:6.2.1.1, encoded by WP_002892929.1 or CJE146_RS02635.
- Isocitrate + Nicotinamide adenine dinucleotide phosphate ⇌ oxalatosuccinate(3-) + proton + Nicotinamide adenine dinucleotide phosphate - reduced in the cytosol. Isocitrate:NADP+ Oxidoreductase (Decarboxylating) Ec:1.1.1.42, encoded by CJE146_RS05750.
- oxalatosuccinate(3-) + proton → 2-Oxoglutarate + Carbon dioxide in the cytosol. Oxalosuccinate:NADP+ Oxidoreductase (Decarboxylating) Ec:1.1.1.42, encoded by CJE146_RS05750.

Genes: CJE146_RS05750, WP_002892929.1, CJE146_RS02635

Subsystem: Unassigned